Nitrobacter_winogradskyi_Nb-255_SEED_model (chaplenf/microBiome-v2.1): Glycerolipid metabolism
Organism: Nitrobacter winogradskyi
3 reactions and 1 gene.
The model file names no subsystems; reactions are grouped by the subsystem or pathway that their identifiers have in BiGG, VMH, KEGG or MetaCyc, so a group may be only a fragment of its pathway.

1. ATP:glycerol 3-phosphotransferase (rxn00615), EC 2.7.1.30
   ATP + Glycerol ⇌ ADP + Glycerol-3-phosphate  (cytosol)
   Genes: peg.750

2. acyl-CoA:sn-glycerol-3-phosphate 1-O-acyltransferase (rxn05901), EC 2.3.1.15
   Glycerol-3-phosphate + Acyl-CoA → CoA + 1-Acyl-sn-glycerol 3-phosphate  (cytosol)

3. 1-acylglycerol-3-phosphate O-acyltransferase (rxn06140), EC 2.3.1.51
   1-Acyl-sn-glycerol 3-phosphate + Acyl-CoA → CoA + 1,2-diacyl-sn-glycerol 3-phosphate  (cytosol)